One subsystem of Shewanella_frigidimarina_NCIMB_400_SEED_model (yw595/SEED), a genome-scale metabolic model of Shewanella frigidimarina NCIMB 400: 9 reactions and 9 genes.

reaction | equation | compartment | EC | gene rule | PMID
5,10-Methylenetetrahydrofolate:3-methyl-2-oxobutanoate | H2O + 3-Methyl-2-oxobutanoate + 5-10-Methylenetetrahydrofolate ⇌ Tetrahydrofolate + 2-Dehydropantoate | cytosol | 2.1.2.11 | peg.3150 | -
(R)-Pantoate:NADP+ 2-oxidoreductase | NADP + Pantoate ⇌ NADPH + H+ + 2-Dehydropantoate | cytosol | 1.1.1.169 | (peg.403) or (peg.694) or (peg.759) | -
(R)-Pantoate:beta-alanine ligase (AMP-forming) | ATP + beta-Alanine + Pantoate → PPi + AMP + PAN | cytosol | 6.3.2.1 | peg.3151 | -
ATP:pantothenate 4'-phosphotransferase | ATP + PAN ⇌ ADP + 4-phosphopantothenate | cytosol | 2.7.1.33 | peg.131 | -
phosphopantothenate-cysteine ligase | CTP + L-Cysteine + 4-phosphopantothenate → PPi + CMP + (R)-4'-Phosphopantothenoyl-L-cysteine | cytosol | 6.3.2.5 | peg.3647 | -
N-[(R)-4'-Phosphopantothenoyl]-L-cysteine carboxy-lyase | H+ + (R)-4'-Phosphopantothenoyl-L-cysteine → CO2 + Phosphopantetheine | cytosol | 4.1.1.36 | peg.3647 | -
ATP:pantetheine-4'-phosphate adenylyltransferase | ATP + Phosphopantetheine ⇌ PPi + Dephospho-CoA | cytosol | 2.7.7.3 | peg.3744 | -
ATP:dephospho-CoA 3'-phosphotransferase | ATP + Dephospho-CoA → ADP + CoA | cytosol | 2.7.1.24 | peg.3608 | -
(R)-4'-Phosphopantothenate:L-cysteine ligase | ATP + L-Cysteine + 4-phosphopantothenate → PPi + AMP + (R)-4'-Phosphopantothenoyl-L-cysteine | cytosol | 6.3.2.5 | peg.3647 | -

Genes: peg.3150, peg.3608, peg.3647, peg.3151, peg.131, peg.3744, peg.403, peg.694, peg.759

Subsystem: Coenzyme A Biosynthesis